Pathway: Vancomycin resistance - Pseudoalteromonas sp. JSTW
KEGG pathway psjs01502
Organism: Pseudoalteromonas sp. JSTW (Prokaryotes > Bacteria > other Gammaproteobacteria > Pseudoalteromonas)
Derived from the reference map by orthology, which does not show that the pathway is active here.
Only part of this genome's gene assignments is listed here.
Class: Human Diseases > Drug resistance: antimicrobial

Genes
  mraY (GZH31_02425): phospho-N-acetylmuramoyl-pentapeptide-transferase [K01000; EC 2.7.8.13]
  alr (GZH31_14070): alanine racemase [K01775; EC 5.1.1.1]
  murF (GZH31_02420): UDP-N-acetylmuramoyl-tripeptide--D-alanyl-D-alanine ligase [K01929; EC 6.3.2.10]
  murG (GZH31_02440): UDP-N-acetylglucosamine--N-acetylmuramyl-(pentapeptide) pyrophosphoryl-undecaprenol N-acetylglucosamine transferase [K02563; EC 2.4.1.227]
